One carbon pool by folate in Rickettsia canadensis str. CA410
Subsystem of Path2Models BMID000000140360, a genome-scale metabolic model of Rickettsia canadensis str. CA410. It holds 9 reactions and 5 genes.
The model assigns no subsystems; reactions are grouped by the KEGG pathway of their KEGG reaction, so a group may be only a fragment of its pathway. Arrows are two-way because the pipeline did not curate directions.

1. 5,10-methylenetetrahydrofolate,NADPH:dUMP C-methyltransferase (MNXR16754_i), EC 2.1.1.148
   H(+) + (6R)-5,10-methylenetetrahydrofolate + dUMP + NADPH <=> dTMP + NADP(+) + (6S)-5,6,7,8-tetrahydrofolate  (intracellular)
   Genes: RCA_03710

2. 5,10-methylenetetrahydrofolate:NADP+ oxidoreductase (MNXR3642_i), EC 1.5.1.5
   (6R)-5,10-methylenetetrahydrofolate + NADP(+) <=> (6R)-5,10-methenyltetrahydrofolate + NADPH  (intracellular)
   Genes: RCA_02730

3. 5,10-Methenyltetrahydrofolate 5-hydrolase (decyclizing) (MNXR3641_i), EC 3.5.4.9, 6.3.4.3
   H2O + (6R)-5,10-methenyltetrahydrofolate <=> H(+) + 10-formyltetrahydrofolate(2-)  (intracellular)
   Genes: RCA_02730

4. 10-Formyltetrahydrofolate:L-methionyl-tRNA N-formyltransferase (MNXR55425_i), EC 2.1.2.9
   (6S)-5,6,7,8-tetrahydrofolate + N-formylmethionyl-tRNA(fMet) <=> 10-formyltetrahydrofolate(2-) + Met-tRNA(Met)  (intracellular)
   Genes: RCA_01130

5. 5-Formyltetrahydrofolate cyclo-ligase (ADP-forming) (MNXR55443_i), EC 6.3.3.2
   H(+) + ATP + 5-Formyltetrahydrofolate <=> H(+) + (6R)-5,10-methenyltetrahydrofolate + ADP + phosphate  (intracellular)
   Genes: RCA_02330

6. 5,10-methylenetetrahydrofolate:NAD+ oxidoreductase (MNXR3643_i), EC 1.5.1.15, 1.5.1.5
   (6R)-5,10-methylenetetrahydrofolate + NAD(+) <=> NADH(2-) + (6R)-5,10-methenyltetrahydrofolate  (intracellular)
   Genes: RCA_02730

7. 5,10-Methylenetetrahydrofolate:glycine hydroxymethyltransferase (MNXR2619_i), EC 2.1.2.1
   (6R)-5,10-methylenetetrahydrofolate + H2O + glycine <=> L-serine + (6S)-5,6,7,8-tetrahydrofolate  (intracellular)
   Genes: RCA_04415

8. 5,10-Methylenetetrahydrofolate:D-alanine 2-hydroxymethyltransferase (MNXR14750_i), EC 2.1.2.7
   D-alanine zwitterion + (6R)-5,10-methylenetetrahydrofolate + H2O <=> 2-methylserine zwitterion + (6S)-5,6,7,8-tetrahydrofolate  (intracellular)
   Genes: RCA_04415

9. S-aminomethyldihydrolipoylprotein:(6S)-tetrahydrofolate aminomethyltransferase (ammonia-forming) (MNXR55550_i), EC 2.1.2.10
   NH4(+) + dihydrolipoylprotein + (6R)-5,10-methylenetetrahydrofolate <=> (6S)-5,6,7,8-tetrahydrofolate + S(8)-aminomethyldihydrolipoylprotein  (intracellular)
   Genes: RCA_04415

Genes: RCA_03710, RCA_04415, RCA_02730, RCA_02330, RCA_01130